Caprolactam degradation - Bradyrhizobium genosp. L
KEGG pathway bgk00930
Organism: Bradyrhizobium genosp. L (Prokaryotes > Bacteria > Alphaproteobacteria > Bradyrhizobium)
Derived from the reference map by orthology, which does not show that the pathway is active here.
Class: Metabolism > Xenobiotics biodegradation and metabolism

## Reactions
  epsilon-Caprolactone => 6-Hydroxyhexanoic acid. epsilon-Caprolactone + H2O <=> 6-Hydroxyhexanoic acid (R03751, EC 3.1.1.17, 3.1.1.83). Catalysed by gluconolactonase: IC762_07715, IC762_08360, IC762_08855, IC762_10535, IC762_10655, IC762_11480, IC762_22365; epsilon-lactone hydrolase: IC762_01295.
  Adipyl-CoA => 5-Carboxy-2-pentenoyl-CoA. Adipyl-CoA + FAD <=> 5-Carboxy-2-pentenoyl-CoA + FADH2 (R06943, EC 1.3.99.-). Catalysed by acyl-CoA dehydrogenase: IC762_31310.
  5-Carboxy-2-pentenoyl-CoA => (3S)-3-Hydroxyadipyl-CoA. 5-Carboxy-2-pentenoyl-CoA + H2O <=> (3S)-3-Hydroxyadipyl-CoA (R06942, EC 4.2.1.17). Catalysed by enoyl-CoA hydratase: IC762_11890; 3-hydroxyacyl-CoA dehydrogenase / enoyl-CoA hydratase / 3-hydroxybutyryl-CoA epimerase: IC762_08375, IC762_14280, IC762_33535.
  (3S)-3-Hydroxyadipyl-CoA => 3-Oxoadipyl-CoA. (3S)-3-Hydroxyadipyl-CoA + NAD+ <=> 3-Oxoadipyl-CoA + NADH + H+ (R06941, EC 1.1.1.35). Catalysed by 3-hydroxyacyl-CoA dehydrogenase / enoyl-CoA hydratase / 3-hydroxybutyryl-CoA epimerase: IC762_08375, IC762_14280, IC762_33535.
  Cyclohexyl isocyanide => N-Cyclohexylformamide. N-Cyclohexylformamide <=> Cyclohexyl isocyanide + H2O (R05771, EC 4.2.1.103). Catalysed by cyclohexyl-isocyanide hydratase: IC762_05835, IC762_16675.
  Cyclohexane => Cyclohexanol. Cyclohexane + Oxygen + NADH + H+ <=> Cyclohexanol + NAD+ + H2O (R06945, EC 1.14.15.3). Catalysed by alkane 1-monooxygenase: IC762_21560.

## Compounds on the reference map, across all species
Cyclohexanone; Cyclohexylamine; Cyclohexanol; 2-Hydroxycyclohexan-1-one; N-(6-Aminohexanoyl)-6-aminohexanoate; epsilon-Caprolactone; 3-Oxoadipyl-CoA; 6-Aminohexanoate; Cyclohexylsulfamate; 6-Hydroxyhexan-6-olide; trans-1,2-Cyclohexanediol; 1,8-Diazacyclotetradecane-2,9-dione; Adipate semialdehyde; 6-Hydroxyhexanoic acid; Adipate; Cyclohexane-1,2-dione; epsilon-Caprolactam; Cyclohexane; N-Cyclohexylformamide; Cyclohexyl isocyanide; cis-1,2-Cyclohexanediol; Adipyl-CoA; 5-Carboxy-2-pentenoyl-CoA; (3S)-3-Hydroxyadipyl-CoA; [N-(6-Aminohexanoyl)]n; 6-Aminohexanoate cyclic oligomer

## Related pathways
  Benzoate degradation
